2702.269 (emmamglass/bacterialvaginosis_interactions): genome-scale metabolic model of Gardnerella vaginalis
File 2702.269.sbml in the GitHub repository emmamglass/bacterialvaginosis_interactions.

The model has 821 reactions, 890 metabolites and 415 genes. Metabolites by compartment: cytosol 777, extracellular 113.
The model file names no subsystems; reactions are grouped by the subsystem or pathway that their identifiers have in BiGG, VMH, KEGG or MetaCyc, so a group may be only a fragment of its pathway.

Subsystems (reactions, genes):
- Exchange and demand reactions: 114, 0
- Reactions with no subsystem: 92, 48
- Transport: 67, 0
- Purine metabolism: 61, 52
- Pyrimidine metabolism: 34, 34
- Fatty acid biosynthesis: 33, 6
- Metabolism of xenobiotics by cytochrome P450: 20, 2
- Glycolysis / Gluconeogenesis: 18, 31
- Pentose phosphate pathway: 16, 21
- Cysteine and methionine metabolism: 15, 17
- Phenylalanine, tyrosine and tryptophan biosynthesis: 14, 12
- One carbon pool by folate: 14, 10
- Arginine and proline metabolism: 14, 12
- Starch and sucrose metabolism: 13, 18
- Nicotinate and nicotinamide metabolism: 13, 14
- Amino sugar and nucleotide sugar metabolism: 12, 12
- Glycine, serine and threonine metabolism: 11, 11
- Alanine, aspartate and glutamate metabolism: 9, 13
- Pantothenate and CoA biosynthesis: 9, 7
- Terpenoid backbone biosynthesis: 9, 6
- Thiamine metabolism: 8, 7
- Porphyrin and chlorophyll metabolism: 8, 9
- Peptidoglycan biosynthesis: 8, 6
- Folate biosynthesis: 8, 5
- Pentose and glucuronate interconversions: 7, 7
- Galactose metabolism: 7, 17
- Glycerophospholipid metabolism: 7, 6
- Ubiquinone and other terpenoid-quinone biosynthesis: 7, 4
- Fructose and mannose metabolism: 7, 7
- Streptomycin biosynthesis: 6, 11
- Phenylalanine metabolism: 6, 10
- Drug metabolism - other enzymes: 6, 5
- Sphingolipid metabolism: 6, 5
- Glycerolipid metabolism: 6, 7
- Tyrosine metabolism: 5, 5
- Propanoate metabolism: 5, 6
- Drug metabolism - cytochrome P450: 4, 2
- Selenocompound metabolism: 4, 11
- Valine, leucine and isoleucine degradation: 4, 3
- Aminobenzoate degradation: 4, 5
- Pyruvate metabolism: 4, 4
- Riboflavin metabolism: 4, 3
- Primary bile acid biosynthesis: 4, 1
- Valine, leucine and isoleucine biosynthesis: 3, 3
- D-Glutamine and D-glutamate metabolism: 3, 4
- Lysine biosynthesis: 3, 5
- Vitamin B6 metabolism: 3, 2
- Nitrogen metabolism: 3, 5
- Carbon fixation in photosynthetic organisms: 3, 3
- Taurine and hypotaurine metabolism: 3, 2
- Glyoxylate and dicarboxylate metabolism: 3, 4
- Citrate cycle (TCA cycle): 3, 3
- Methane metabolism: 3, 3
- molybdenum cofactor biosynthesis: 2, 4
- Chloroalkane and chloroalkene degradation: 2, 3
- Naphthalene degradation: 2, 2
- Fatty Acid Degradation: 2, 3
- Butanoate metabolism: 2, 2
- Cyanoamino acid metabolism: 2, 2
- Tryptophan metabolism: 2, 3
- Aminoacyl-tRNA biosynthesis: 2, 4
- D-Alanine metabolism: 2, 4
- Biotin metabolism: 2, 2
- Inositol phosphate metabolism: 2, 1
- Glutathione metabolism: 2, 1
- fructoselysine and psicoselysine degradation: 2, 0
- hypotaurine degradation: 2, 0
- archaetidylserine and archaetidylethanolamine biosynthesis: 2, 0
- pyoverdine I biosynthesis: 2, 0
- Carotenoid biosynthesis: 2, 0
- superpathway of seleno-compound metabolism: 1, 2
- Limonene and pinene degradation: 1, 1
- Caprolactam degradation: 1, 1
- lactose degradation II: 1, 3
- Phenylpropanoid biosynthesis: 1, 2
- enterobacterial common antigen biosynthesis: 1, 1
- Biosynthesis of unsaturated fatty acids: 1, 1
- Glycosphingolipid biosynthesis - ganglio series: 1, 3
- ribose phosphorylation: 1, 1
- cyanate degradation: 1, 2
- Biosynthesis of ansamycins: 1, 1
- Styrene degradation: 1, 2
- Sulfur metabolism: 1, 1
- Synthesis and degradation of ketone bodies: 1, 1
- Fatty acid elongation: 1, 1
- Chlorocyclohexane and chlorobenzene degradation: 1, 1
- Histidine metabolism: 1, 1
- Butirosin and neomycin biosynthesis: 1, 1
- Ascorbate and aldarate metabolism: 1, 1
- phenazine-1-carboxylate biosynthesis: 1, 1
- base-degraded thiamine salvage: 1, 1
- Retinol metabolism: 1, 1
- S-methyl-5'-thioadenosine degradation III: 1, 1
- Steroid hormone biosynthesis: 1, 1
- poly(ribitol phosphate) wall teichoic acid biosynthesis I (B. subtilis): 1, 0
- cellulose degradation I (cellulosome): 1, 0
- L-proline biosynthesis II (from arginine): 1, 0
- indole-3-acetate degradation: 1, 0
- superpathway of ergosterol biosynthesis I: 1, 0
- assimilatory sulfate reduction II: 1, 0
- L-methionine biosynthesis IV (archaea): 1, 0
- superpathway of phospholipid biosynthesis I (bacteria): 1, 0
- hydrogen production I: 1, 0
- iron reduction and absorption: 1, 0

Biomass reaction Biomass Reaction: 0.4 Protein biosynthesis + 0.15 RNA transcription + 0.05 DNA replication + 0.05 Lipid + 0.2 Cell Wall polymer + 0.2 Cofactor Pool + 20 H2O + 20 ATP => Biomass + 20 ADP + 20 Phosphate